One subsystem of Model Exported from COBRA Toolbox (emilpaulitz/PCM), a genome-scale metabolic model of Arabidopsis thaliana: 3 reactions and 13 genes.

1. Carbamoyl-phosphate:L-ornithine carbamoyltransferase, EC 2.1.3.3
   L-Ornithine + Carbamoyl phosphate <-> Orthophosphate + L-Citrulline  (chloroplast)
   Genes: LOC103699579

2. CBP synthase, EC 6.3.5.5
   H2O, water + 2 Adenosine 5-triphosphate + Glutamine + Bicarbonate -> 2 Adenosine 5-diphosphate + Orthophosphate + Glutamate + 2 H+, proton + Carbamoyl phosphate  (chloroplast)
   Genes: (lcl_NC_052395.1_prot_XP_008775915.2_216 or lcl_NC_052402.1_prot_XP_008807006.2_359 or lcl_NC_052402.1_prot_XP_008807012.2_360 or lcl_NC_052402.1_prot_XP_008807031.2_361 or lcl_NC_052402.1_prot_XP_038987168.1_362 or lcl_NC_052402.1_prot_XP_038987169.1_363) and CARA [At3g27740]

3. Gln synthetase, EC 6.3.1.2
   Adenosine 5-triphosphate + Ammonia + Glutamate -> Adenosine 5-diphosphate + Orthophosphate + Glutamine + H+, proton  (chloroplast)
   Genes: LOC103699080 or lcl_NC_052399.1_prot_XP_008775534.1_1241 or lcl_NC_052399.1_prot_XP_008812466.1_2581 or lcl_NC_052400.1_prot_XP_008781316.1_1264 or lcl_NC_052408.1_prot_XP_008803403.1_1235

Genes: LOC103699579, lcl_NC_052395.1_prot_XP_008775915.2_216, lcl_NC_052402.1_prot_XP_008807006.2_359, lcl_NC_052402.1_prot_XP_008807012.2_360, lcl_NC_052402.1_prot_XP_008807031.2_361, lcl_NC_052402.1_prot_XP_038987168.1_362, lcl_NC_052402.1_prot_XP_038987169.1_363, CARA, LOC103699080, lcl_NC_052399.1_prot_XP_008775534.1_1241, lcl_NC_052399.1_prot_XP_008812466.1_2581, lcl_NC_052400.1_prot_XP_008781316.1_1264, lcl_NC_052408.1_prot_XP_008803403.1_1235

Subsystem: MetaCyc:ornithine-citrulline shuttle